Peptide metabolism in Lactiplantibacillus plantarum WCFS1
Subsystem of Lactobacillus plantarum WCFS1 (zimmmermann-kogadeeva-group/GEMsembler), a genome-scale metabolic model of Lactiplantibacillus plantarum WCFS1. It holds 15 reactions and 2 genes.
The model file names no subsystems; reactions are grouped by the subsystem or pathway that their identifiers have in BiGG, VMH, KEGG or MetaCyc, so a group may be only a fragment of its pathway.

- L-alanyl-L-aspartate + H2O <-> L-alanine + L-aspartate in the cytoplasm. Hydrolysis of L-alanyl-L-aspartate (EC 3.4.11.23), encoded by 220668.9.peg.1344 or 220668.9.peg.213.
- L-alanyl-L-glutamine + H2O <-> L-alanine + L-glutamine in the cytoplasm. Hydrolysis of L-alanyl-L-glutamine (EC 3.4.11.23), encoded by 220668.9.peg.1344 or 220668.9.peg.213.
- L-alanyl-L-glutamate + H2O <-> L-alanine + L-glutamate in the cytoplasm. Hydrolysis of L-alanyl-L-glutamate (EC 3.4.11.23), encoded by 220668.9.peg.1344 or 220668.9.peg.213.
- L-alanylglycine + H2O <-> L-alanine + Glycine in the cytoplasm. Hydrolysis of L-alanylglycine (EC 3.4.11.23), encoded by 220668.9.peg.1344 or 220668.9.peg.213.
- L-alanyl-L-histidine + H2O <-> L-alanine + L-histidine in the cytoplasm. Hydrolysis of L-alanyl-L-histidine (EC 3.4.11.23), encoded by 220668.9.peg.1344 or 220668.9.peg.213.
- L-alanyl-L-leucine + H2O <-> L-alanine + L-leucine in the cytoplasm. Hydrolysis of L-alanyl-L-leucine (EC 3.4.11.23), encoded by 220668.9.peg.1344 or 220668.9.peg.213.
- L-alanyl-L-threonine + H2O <-> L-alanine + L-threonine in the cytoplasm. Hydrolysis of L-alanyl-L-threonine (EC 3.4.11.23), encoded by 220668.9.peg.1344 or 220668.9.peg.213.
- H2O + L-methionyl-L-alanine <-> L-alanine + L-methionine in the cytoplasm. Hydrolysis of L-methionyl-L-alanine (EC 3.4.11.23), encoded by 220668.9.peg.1344 or 220668.9.peg.213.
- Glycyl-L-methionine + H2O <-> Glycine + L-methionine in the cytoplasm. Hydrolysis of Glycyl-L-methionine (EC 3.4.11.23), encoded by 220668.9.peg.1344 or 220668.9.peg.213.
- Glycyl-L-asparagine + H2O <-> L-asparagine + Glycine in the cytoplasm. Hydrolysis of Glycyl-L-asparagine (EC 3.4.11.23), encoded by 220668.9.peg.1344 or 220668.9.peg.213.
- Glycyl-L-aspartate + H2O <-> L-aspartate + Glycine in the cytoplasm. Hydrolysis of Glycyl-L-aspartate (EC 3.4.11.23), encoded by 220668.9.peg.1344 or 220668.9.peg.213.
- Glycyl-L-glutamine + H2O <-> L-glutamine + Glycine in the cytoplasm. Hydrolysis of Glycyl-L-glutamine (EC 3.4.11.23), encoded by 220668.9.peg.1344 or 220668.9.peg.213.
- Glycyl-L-glutamate + H2O <-> L-glutamate + Glycine in the cytoplasm. Hydrolysis of Glycyl-L-glutamate (EC 3.4.11.23), encoded by 220668.9.peg.1344 or 220668.9.peg.213.
- Glycyl-L-tyrosine + H2O <-> Glycine + L-tyrosine in the cytoplasm. Hydrolysis of Glycyl-L-tyrosine (EC 3.4.11.23), encoded by 220668.9.peg.1344 or 220668.9.peg.213.
- Gly-Cys + H2O -> L-cysteine + Glycine in the cytoplasm. Gly-Cys aminopeptidase, encoded by 220668.9.peg.1344 or 220668.9.peg.213.

Genes: 220668.9.peg.1344, 220668.9.peg.213